One subsystem of SRR9206028.asm1 (Gibbons-Lab/2021_microbiome_course_data), a genome-scale metabolic model of an organism or community that the file does not name: 19 reactions and 25 genes.
The model file names no subsystems; reactions are grouped by the subsystem or pathway that their identifiers have in BiGG, VMH, KEGG or MetaCyc, so a group may be only a fragment of its pathway.

- Acetate + ATP ⇌ Acetyl-adenylate + Diphosphate in the cytosol. AADb, encoded by k141_115_407.
- Acetyl-adenylate + CoA ⇌ Acetyl-CoA + AMP in the cytosol. AADa, encoded by k141_115_407.
- Acetaldehyde + CoA + NAD+ ⇌ Acetyl-CoA + H+ + NADH in the cytosol. Acetaldehyde dehydrogenase (acetylating) (EC 1.2.1.10), encoded by k141_115_419 or k141_27_32.
- Acetyl-CoA + Phosphate ⇌ Acetyl phosphate + CoA in the cytosol. Phosphotransacetylase (EC 2.3.1.8), encoded by k141_115_312 or k141_48_52.
- Acetate + ATP ⇌ Acetyl phosphate + ADP in the cytosol. Acetate kinase (EC 2.7.2.1, 2.7.2.15), encoded by k141_105_53 or k141_115_313.
- Acetate + Succinyl-CoA ⇌ Acetyl-CoA + Succinate in the cytosol. Succinyl-CoA:acetate CoA transferase (EC 2.8.3.18), encoded by k141_98_94.
- Hydroxy ethyl Thiamin diphosphate + Lipoamide ⇌ S-Acetyldihydrolipoamide + Thiamine diphosphate in the cytosol. 2-alpha-Hydroxyethylthiamine diphosphate lipoamide, encoded by k141_28_32.
- Acetate + ATP + CoA → Acetyl-CoA + AMP + Diphosphate in the cytosol. Acetyl-CoA synthetase (EC 6.2.1.1), encoded by k141_115_407.
- Acetol cytosol + H+ + NADPH → (S)-Propane-1,2-diol + NADP+ in the cytosol. Aldose reductase (acetol), encoded by k141_84_57.
- ATP [cytosol] + H2O [cytosol] + Sodium [cytosol] → ADP [cytosol] + H+ [cytosol] + Sodium [extracellular space] + Phosphate [cytosol]. Sodium transport out via ABC system (EC 3.6.3.15, 3.6.3.7), encoded by k141_106_29 or (k141_58_3 and k141_58_4).
- H+ + Oxaloacetate → CO2 + Pyruvate in the cytosol. Oxaloacetate decarboxylase (EC 1.1.1.38, 1.1.1.40, 4.1.1.3), encoded by k141_120_40 or k141_48_52.
- D-Lactate + NAD+ ⇌ H+ + NADH + Pyruvate in the cytosol. D-lactate dehydrogenase (EC 1.1.1.28), encoded by k141_32_3.
- CoA + Pyruvate → Acetyl-CoA + Formate in the cytosol. Pyruvate formate lyase (EC 2.3.1.54), encoded by k141_102_126 or k141_88_82 or (k141_88_81 and k141_88_82).
- CoA + Flavodoxin (oxidized) - obsolete + H+ + Pyruvate → Acetyl-CoA + CO2 + Flavodoxin (reduced) - obsolete in the cytosol. Pyruvate flavodoxin oxidoreductase (EC 1.2.7.-, 1.2.7.1), encoded by k141_62_3 or (k141_58_71 and k141_62_3).
- H+ [cytosol] + 2 Sodium [cytosol] + Oxaloacetate [cytosol] → CO2 [cytosol] + 2 Sodium [periplasm] + Pyruvate [cytosol]. Oxaloacetate decarboxylase sodium pump, encoded by k141_120_40.
- Acetaldehyde + H+ + NADH ⇌ Ethanol + NAD+ in the cytosol. Alcohol dehydrogenase  reverse rxn  acetaldehyde   ethanol (EC 1.1.1.1, 1.1.1.71), encoded by k141_115_237 or k141_115_419 or k141_95_21.
- Ethanol + NAD+ ⇌ Acetaldehyde + H+ + NADH in the cytosol. Alcohol dehydrogenase (ethanol) (EC 1.1.1.1, 1.1.1.71), encoded by k141_115_237 or k141_115_419 or k141_27_32 or k141_95_20 or k141_95_21.
- Reduced glutathione + H+ + Methylglyoxal → S-lactoyl-glutathione in the cytosol. MLG, encoded by k141_120_156.
- H2O + S-lactoyl-glutathione → Reduced glutathione + 2 H+ + D-Lactate in the cytosol. SLGH, encoded by k141_106_45.

Subsystem: Pyruvate metabolism